Generic genome-scale metabolic model of Homo sapiens (QuantitativeBiology/ai-hackathon-humangem): Linoleate metabolism
Organism: Homo sapiens
35 reactions and 59 genes.

- linoleate + O2 → 9(S)-HPODE in the cytosol. linoleate:oxygen 9-oxidoreductase, no gene assigned.
- 9(S)-HPODE + H+ + NADPH ⇌ 9-hydroxyoctadecadienoate + H2O + NADP+ in the cytosol. prostaglandin-endoperoxide synthase (9(S)-HPODE) (EC 1.14.99.1), encoded by PTGS2 or PTGS1.
- linoleate + O2 → 11-HpODE in the cytosol. linoleate:oxygen 11S-oxidoreductase (EC 1.13.11.45), no gene assigned. PMID 11686005.
- linoleate + O2 → 13(S)-HPODE in the cytosol. Linoleate:oxygen 13-oxidoreductase (EC 1.13.11.12, 1.13.11.33), encoded by ALOX15 or ALOX15B.
- 13(S)-HPODE + H+ + NADPH → 13(S)-HODE + H2O + NADP+ in the cytosol. glutathione peroxidase (13(S)-HPODE) (EC 1.11.1.9), encoded by GPX7 or PRDX6 or GPX8 or GPX4 or GPX2 or GPX6 or GPX3 or GPX5 or GPX1.
- 13(S)-HPODE + H2O ⇌ 4-hydroperoxy-2-nonenal + nonanoic acid in the cytosol. 13(S)-HPODE hydrolysis, no gene assigned. PMID 11408659, 11686005.
- 4-hydroperoxy-2-nonenal ⇌ 4-oxo-2-nonenal + H2O in the cytosol. 4-hydroperoxy-2-nonenal to 4-oxo-2-nonenal conversion, no gene assigned. PMID 11408659, 11686005.
- 1-hydroperoxy-8-carboxyoctyl-3,4-epoxynon-(2E)-enyl-ether ⇌ 4-oxo-2-nonenal + azelaic acid + 3 H+ in the cytosol. 1-hydroperoxy-8-carboxyoctyl-3,4... to 4-oxo-2-nonenal conversion, no gene assigned. PMID 11686005, 11408659.
- 1-hydroperoxy-8-carboxyoctyl-3,4-epoxynon-(2E)-enyl-ether ⇌ 3,4-epoxynonanal + azelaic acid + H+ in the cytosol. 1-hydroperoxy-8-carboxyoctyl-3,4... to 3,4-epoxynonanal conversion, no gene assigned. PMID 11686005, 11408659.
- 3,4-epoxynonanal ⇌ 4-hydroxy-2-nonenal in the cytosol. 3,4-epoxynonanal to 4-hydroxy-2-nonenal conversion, no gene assigned. PMID 11686005, 11408659.
- 13(S)-HPODE + ferricytochrome C + H+ ⇌ 13-oxy-radical-octadecadienoate + ferrocytochrome C + H2O in the cytosol. 13(S)-HPODE to 13-oxy-radical-octadecadienoate conversion, no gene assigned.
- 13-oxo-(9Z,11E)-tridecadienoate + pentyl radical ⇌ 13-oxy-radical-octadecadienoate in the cytosol. 13-oxo-(9Z,11E)-tridecadienoate to 13-oxy-radical-octadecadienoate conversion, no gene assigned. PMID 11742529.
- 12,13-epoxylinoleic acid-radical ⇌ 13-oxy-radical-octadecadienoate in the cytosol. 12,13-epoxylinoleic acid-radical to 13-oxy-radical-octadecadienoate conversion, no gene assigned. PMID 11742529.
- 12,13-epoxy-9-alkoxy-(10E)-octadecenoate + ferricytochrome C + H2O ⇌ 12,13-epoxy-9-hydroperoxy-(10E)-octadecenoate + ferrocytochrome C + H+ in the cytosol. 12,13-epoxy-9-alkoxy-(10E)... to 12,13-epoxy-9-hydroperoxy... conversion, no gene assigned.
- 12,13-epoxy-9-hydroperoxy-(10E)-octadecenoate + monodehydroascorbate ⇌ 12,13-epoxylinoleic acid-radical + ascorbate + O2 in the cytosol. 12,13-epoxy-9-hydroperoxy... to 12,13-epoxylinoleic acid-radical conversion, no gene assigned. PMID 11742529.
- H+ + linoleate + NADPH + O2 → 9(10)-EpOME + H2O + NADP+ in the cytosol. unspecific monooxygenase (linoleate) (EC 1.14.14.1), encoded by CYP3A43 or CYP2D6 or CYP3A5 or CYP2E1 or CYP2J2 or CYP1B1 or CYP2C9 or CYP2C8 or CYP1A1 or CYP1A2 or CYP4B1 or CYP2U1 or CYP3A4 or CYP2C19 or CYP2S1 or CYP4F11 or CYP4Z1 or CYP4F12 or CYP4F8 or CYP2B6 or CYP2F1 or CYP2A13 or CYP2A7 or CYP2A6.
- 9(10)-EpOME + H2O ⇌ 9,10-hydroxyoctadec-12(Z)-enoate in the cytosol. 9(10)-EpOME hydrolase (EC 3.3.2.9, 3.3.2.10), encoded by EPHX2 or EPHX1. PMID 10933884.
- 9,10-hydroxyoctadec-12(Z)-enoate + UDP-glucuronate ⇌ 9-hydroxy-10-O-D-glucuronoside-(12Z)-octadecenoate + H+ + UDP in the cytosol. glucuronosyltransferase (9,10-hydroxyoctadec-12(Z)-enoate) (EC 2.4.1.17), encoded by UGT2B10 or UGT2A3 or UGT2B28 or UGT3A1 or UGT2B4 or UGT1A6 or UGT3A2 or UGT2B7 or UGT2A1 or UGT2B15 or UGT2B17 or UGT2B11 or UGT1A5 or UGT1A9 or UGT1A1 or UGT1A8 or UGT1A10 or UGT1A3 or UGT1A7 or UGT1A4. PMID 10933884.
- 10-hydroxy-octadec-(12Z)-enoate-9-beta-D-glucuronide + H+ + UDP ⇌ 9,10-hydroxyoctadec-12(Z)-enoate + UDP-glucuronate in the cytosol. glucuronosyltransferase (10-hydroxy-octadec-(12Z)-enoate-9-beta-D-glucuronide) (EC 2.4.1.17), encoded by UGT2B10 or UGT2A3 or UGT2B28 or UGT3A1 or UGT2B4 or UGT1A6 or UGT3A2 or UGT2B7 or UGT2A1 or UGT2B15 or UGT2B17 or UGT2B11 or UGT1A5 or UGT1A9 or UGT1A1 or UGT1A8 or UGT1A10 or UGT1A3 or UGT1A7 or UGT1A4. PMID 10933884.
- 12,13-hydroxyoctadec-9(z)-enoate + UDP-glucuronate ⇌ 12-hydroxy-13-O-D-glucuronoside-octadec-(9Z)-enoate + H+ + UDP in the cytosol. glucuronosyltransferase (12,13-hydroxyoctadec-9(z)-enoate) (EC 2.4.1.17), encoded by UGT2B10 or UGT2A3 or UGT2B28 or UGT3A1 or UGT2B4 or UGT1A6 or UGT3A2 or UGT2B7 or UGT2A1 or UGT2B15 or UGT2B17 or UGT2B11 or UGT1A5 or UGT1A9 or UGT1A1 or UGT1A8 or UGT1A10 or UGT1A3 or UGT1A7 or UGT1A4. PMID 10933884.
- 12,13-hydroxyoctadec-9(z)-enoate + UDP-glucuronate ⇌ 12-O-D-glucuronoside-13-hydroxyoctadec-(9Z)-enoate + H+ + UDP in the cytosol. glucuronosyltransferase (12,13-hydroxyoctadec-9(z)-enoate) (EC 2.4.1.17), encoded by UGT2B10 or UGT2A3 or UGT2B28 or UGT3A1 or UGT2B4 or UGT1A6 or UGT3A2 or UGT2B7 or UGT2A1 or UGT2B15 or UGT2B17 or UGT2B11 or UGT1A5 or UGT1A9 or UGT1A1 or UGT1A8 or UGT1A10 or UGT1A3 or UGT1A7 or UGT1A4. PMID 10933884.
- H+ + linoleate + NADPH + O2 → 9(10)-EpOME + H2O + NADP+ in the endoplasmic reticulum. unspecific monooxygenase (linoleate) (EC 1.14.14.1), encoded by CYP3A43 or CYP2D6 or CYP3A5 or CYP2E1 or CYP2J2 or CYP1B1 or CYP2C9 or CYP2C8 or CYP1A1 or CYP1A2 or CYP4B1 or CYP2U1 or CYP3A4 or CYP2C19 or CYP2S1 or CYP4F11 or CYP4Z1 or CYP4F12 or CYP4F8 or CYP2B6 or CYP2F1 or CYP2A13 or CYP2A7 or CYP2A6.
- 9(10)-EpOME + H2O ⇌ 9,10-hydroxyoctadec-12(Z)-enoate in the endoplasmic reticulum. 9(10)-EpOME hydrolase (EC 3.3.2.9, 3.3.2.10), encoded by EPHX2 or EPHX1. PMID 10933884.
- 9,10-hydroxyoctadec-12(Z)-enoate + UDP-glucuronate → 9-hydroxy-10-O-D-glucuronoside-(12Z)-octadecenoate + H+ + UDP in the endoplasmic reticulum. glucuronosyltransferase (9,10-hydroxyoctadec-12(Z)-enoate) (EC 2.4.1.17), encoded by UGT2B10 or UGT2A3 or UGT2B28 or UGT3A1 or UGT2B4 or UGT1A6 or UGT3A2 or UGT2B7 or UGT2A1 or UGT2B15 or UGT2B17 or UGT2B11 or UGT1A5 or UGT1A9 or UGT1A1 or UGT1A8 or UGT1A10 or UGT1A3 or UGT1A7 or UGT1A4. PMID 10933884.
- 9,10-hydroxyoctadec-12(Z)-enoate + UDP-glucuronate → 10-hydroxy-octadec-(12Z)-enoate-9-beta-D-glucuronide + H+ + UDP in the endoplasmic reticulum. glucuronosyltransferase (9,10-hydroxyoctadec-12(Z)-enoate) (EC 2.4.1.17), encoded by UGT2B10 or UGT2A3 or UGT2B28 or UGT3A1 or UGT2B4 or UGT1A6 or UGT3A2 or UGT2B7 or UGT2A1 or UGT2B15 or UGT2B17 or UGT2B11 or UGT1A5 or UGT1A9 or UGT1A1 or UGT1A8 or UGT1A10 or UGT1A3 or UGT1A7 or UGT1A4. PMID 10933884.
- H+ + linoleate + NADPH + O2 → 12(13)-EpOME + H2O + NADP+ in the cytosol. unspecific monooxygenase (linoleate) (EC 1.14.14.1), encoded by CYP3A43 or CYP2D6 or CYP3A5 or CYP2E1 or CYP2J2 or CYP1B1 or CYP2C9 or CYP2C8 or CYP1A1 or CYP1A2 or CYP4B1 or CYP2U1 or CYP3A4 or CYP2C19 or CYP2S1 or CYP4F11 or CYP4Z1 or CYP4F12 or CYP4F8 or CYP2B6 or CYP2F1 or CYP2A13 or CYP2A7 or CYP2A6.
- 12(13)-EpOME + H2O ⇌ 12,13-hydroxyoctadec-9(z)-enoate in the cytosol. microsomal epoxide hydrolase (12(13)-EpOME) (EC 3.3.2.9, 3.3.2.10), encoded by EPHX2 or EPHX1. PMID 10933884.
- H+ + linoleate + NADPH + O2 → 12(13)-EpOME + H2O + NADP+ in the endoplasmic reticulum. unspecific monooxygenase (linoleate) (EC 1.14.14.1), encoded by CYP3A43 or CYP2D6 or CYP3A5 or CYP2E1 or CYP2J2 or CYP1B1 or CYP2C9 or CYP2C8 or CYP1A1 or CYP1A2 or CYP4B1 or CYP2U1 or CYP3A4 or CYP2C19 or CYP2S1 or CYP4F11 or CYP4Z1 or CYP4F12 or CYP4F8 or CYP2B6 or CYP2F1 or CYP2A13 or CYP2A7 or CYP2A6.
- 12(13)-EpOME + H2O ⇌ 12,13-hydroxyoctadec-9(z)-enoate in the endoplasmic reticulum. microsomal epoxide hydrolase (12(13)-EpOME) (EC 3.3.2.9, 3.3.2.10), encoded by EPHX2 or EPHX1. PMID 10933884.
- 12,13-hydroxyoctadec-9(z)-enoate + UDP-glucuronate → 12-hydroxy-13-O-D-glucuronoside-octadec-(9Z)-enoate + H+ + UDP in the endoplasmic reticulum. glucuronosyltransferase (12,13-hydroxyoctadec-9(z)-enoate) (EC 2.4.1.17), encoded by UGT2B10 or UGT2A3 or UGT2B28 or UGT3A1 or UGT2B4 or UGT1A6 or UGT3A2 or UGT2B7 or UGT2A1 or UGT2B15 or UGT2B17 or UGT2B11 or UGT1A5 or UGT1A9 or UGT1A1 or UGT1A8 or UGT1A10 or UGT1A3 or UGT1A7 or UGT1A4. PMID 10933884.
- 12,13-hydroxyoctadec-9(z)-enoate + UDP-glucuronate → 12-O-D-glucuronoside-13-hydroxyoctadec-(9Z)-enoate + H+ + UDP in the endoplasmic reticulum. glucuronosyltransferase (12,13-hydroxyoctadec-9(z)-enoate) (EC 2.4.1.17), encoded by UGT2B10 or UGT2A3 or UGT2B28 or UGT3A1 or UGT2B4 or UGT1A6 or UGT3A2 or UGT2B7 or UGT2A1 or UGT2B15 or UGT2B17 or UGT2B11 or UGT1A5 or UGT1A9 or UGT1A1 or UGT1A8 or UGT1A10 or UGT1A3 or UGT1A7 or UGT1A4. PMID 10933884.
- 12,13-epoxy-9-alkoxy-(10E)-octadecenoate + H+ ⇌ octanoate radical + trans-4,5-epoxy-(2E)-decenal in the cytosol. 12,13-epoxy-9-alkoxy-(10E)-octadecenoate to octanoate radical conversion, no gene assigned. PMID 11742529.
- 12,13-epoxy-9-alkoxy-(10E)-octadecenoate + H2O → 9,10-12,13-diepoxy-octadecanoate + hydroxide in the cytosol. 12,13-epoxy-9-alkoxy-(10E)-octadecenoate hydrolysis, no gene assigned. PMID 11686005, 11408659.
- 9,10-12,13-diepoxy-octadecanoate + O2 → 1-hydroperoxy-8-carboxyoctyl-3,4-epoxynon-(2E)-enyl-ether in the cytosol. 9,10-12,13-diepoxy-octadecanoate to 1-hydroperoxy-8-carboxyoctyl... conversion, no gene assigned. PMID 11686005, 11408659.
- 9,10-12,13-diepoxy-octadecanoate → 12,13-epoxy-9-alkoxy-(10E)-octadecenoate + H+ in the cytosol. enoyl-CoA hydratase (9,10-12,13-diepoxy-octadecanoate) (EC 4.2.1.17), no gene assigned. PMID 11408659, 11686005.